# Cardiolipin Biosynthesis CL(8:0/11:0/19:0/24:0) (SMP0226828)

Organism: Homo sapiens
Category: Metabolite Pathway / Metabolic

## Summary
Cardiolipin (CL) is an important component of the inner mitochondrial membrane where it constitutes about 20% of the total lipid composition. It is essential for the optimal function of numerous enzymes that are involved in mitochondrial energy metabolism (Wikipedia). Cardiolipin biosynthesis occurs mainly in the mitochondria, but there also exists an alternative synthesis route for CDP-diacylglycerol that takes place in the endoplasmic reticulum. This second route may supplement this pathway. All membrane-localized enzymes are coloured dark green in the image. First, dihydroxyacetone phosphate (or glycerone phosphate) from glycolysis is used by the cytosolic enzyme glycerol-3-phosphate dehydrogenase [NAD(+)] to synthesize sn-glycerol 3-phosphate. Second, the mitochondrial outer membrane enzyme glycerol-3-phosphate acyltransferase esterifies an acyl-group to the sn-1 position of sn-glycerol 3-phosphate to form 1-acyl-sn-glycerol 3-phosphate (lysophosphatidic acid or LPA). Third, the enzyme 1-acyl-sn-glycerol-3-phosphate acyltransferase converts LPA into phosphatidic acid (PA or 1,2-diacyl-sn-glycerol 3-phosphate) by esterifying an acyl-group to the sn-2 position of the glycerol backbone. PA is then transferred to the inner mitochondrial membrane to continue cardiolipin synthesis. Fourth, magnesium-dependent phosphatidate cytidylyltransferase catalyzes the conversion of PA into CDP-diacylglycerol. Fifth, CDP-diacylglycerol--glycerol-3-phosphate 3-phosphatidyltransferase synthesizes phosphatidylglycerophosphate (PGP). Sixth, phosphatidylglycerophosphatase and protein-tyrosine phosphatase dephosphorylates PGP to form phosphatidylglycerol (PG). Last, cardiolipin synthase catalyzes the synthesis of cardiolipin by transferring a phosphatidyl group from a second CDP-diacylglycerol to PG. It requires a divalent metal cation cofactor.

## References
PMID 16678169, PMID 21173190, PMID 22409430, PMID 18238778, PMID 24549054, PMID 7772607, PMID 14702039, PMID 17974005